Alanine and Aspartate Metabolism in Mycobacterium avium subsp avium Env 77
Subsystem of EMBL GEMs Mycobacterium avium subsp avium Env 77, a genome-scale metabolic model of Mycobacterium avium subsp avium Env 77. It holds 6 reactions and 8 genes.
The model file names no subsystems; reactions are grouped by the subsystem or pathway that their identifiers have in BiGG, VMH, KEGG or MetaCyc, so a group may be only a fragment of its pathway.

1. Alanine racemase, EC 5.1.1.1
   L-Alanine <-> D-Alanine  (cytosol)
   Genes: WP_029249135.1

2. D-Amino acid dehydrogenase, EC 1.4.99.1
   D-Alanine + FAD + H2O -> FADH2 + Ammonium + Pyruvate  (cytosol)
   Genes: WP_019735684.1

3. L-asparaginase, EC 3.5.1.38
   L-Asparagine + H2O -> L-Aspartate + Ammonium  (cytosol)
   Genes: WP_019736719.1

4. Asparagine synthase (glutamine-hydrolysing), EC 6.3.5.4
   L-Aspartate + ATP + L-Glutamine + H2O -> AMP + L-Asparagine + L-Glutamate + H+ + Diphosphate  (cytosol)
   Genes: WP_019737136.1

5. Aspartate transaminase, EC 2.6.1.1
   2-Oxoglutarate + L-Aspartate <-> L-Glutamate + Oxaloacetate  (cytosol)
   Genes: WP_019735680.1 or WP_019737600.1 or WP_020425503.1

6. L-aspartate oxidase, EC 1.4.3.2
   L-Aspartate + H2O + O2 -> Hydrogen peroxide + Ammonium + Oxaloacetate  (cytosol)
   Genes: WP_080575610.1

Genes: WP_029249135.1, WP_019736719.1, WP_019737136.1, WP_080575610.1, WP_019735680.1, WP_019737600.1, WP_020425503.1, WP_019735684.1